Pathway: Methane metabolism - Streptococcus agalactiae 09mas018883
KEGG pathway sagm00680
Organism: Streptococcus agalactiae 09mas018883 (Prokaryotes > Bacteria > Bacilli > Streptococcus)
Derived from the reference map by orthology, which does not show that the pathway is active here.
Class: Metabolism > Energy metabolism

[Serine biosynthesis, glycerate-3P => serine (module M00020, complete in this genome)]
1. 3-Phospho-D-glycerate => 3-Phosphonooxypyruvate. 3-Phospho-D-glycerate + NAD+ <=> 3-Phosphonooxypyruvate + NADH + H+ (R01513, EC 1.1.1.95). Catalysed by D-3-phosphoglycerate dehydrogenase / 2-oxoglutarate reductase: BSA_16320.
2. 3-Phosphonooxypyruvate => O-Phospho-L-serine. O-Phospho-L-serine + 2-Oxoglutarate <=> 3-Phosphonooxypyruvate + L-Glutamate (R04173, EC 2.6.1.52). Catalysed by phosphoserine aminotransferase: BSA_16340.
3. O-Phospho-L-serine => L-Serine. O-Phospho-L-serine + H2O <=> L-Serine + Orthophosphate (R00582, EC 3.1.3.3). Catalysed by phosphoserine phosphatase: BSA_6470.

[Formaldehyde assimilation, ribulose monophosphate pathway (module M00345, partly present)]
1. D-Ribulose 5-phosphate + Formaldehyde => D-arabino-Hex-3-ulose 6-phosphate. Reaction R05338. No gene is listed for this step.
2. D-arabino-Hex-3-ulose 6-phosphate => D-Fructose 6-phosphate. Reaction R05339. No gene is listed for this step.
3. D-Fructose 6-phosphate => D-Fructose 1,6-bisphosphate. ATP + D-Fructose 6-phosphate <=> ADP + D-Fructose 1,6-bisphosphate (R00756, EC 2.7.1.11). Catalysed by 6-phosphofructokinase 1: BSA_10010.
4. D-Fructose 1,6-bisphosphate <=> D-Glyceraldehyde 3-phosphate. D-Fructose 1,6-bisphosphate <=> Glycerone phosphate + D-Glyceraldehyde 3-phosphate (R01068, EC 4.1.2.13). Catalysed by fructose-bisphosphate aldolase, class II: BSA_1790.

[Further reactions]
Glycine => L-Serine. 5,10-Methylenetetrahydrofolate + Glycine + H2O <=> Tetrahydrofolate + L-Serine (R00945, EC 2.1.2.1). Catalysed by glycine hydroxymethyltransferase: BSA_11440.
2-Phospho-D-glycerate <=> Phosphoenolpyruvate. 2-Phospho-D-glycerate <=> Phosphoenolpyruvate + H2O (R00658, EC 4.2.1.11). Catalysed by enolase 1/2/3: BSA_6500.
Phosphoenolpyruvate => Oxaloacetate. Orthophosphate + Oxaloacetate <=> H2O + Phosphoenolpyruvate + CO2 (R00345, EC 4.1.1.31). Catalysed by phosphoenolpyruvate carboxylase: BSA_8490.
Acetate <=> Acetyl phosphate. ATP + Acetate <=> ADP + Acetyl phosphate (R00315, EC 2.7.2.1). Catalysed by acetate kinase: BSA_2290.
Acetyl phosphate <=> Acetyl-CoA. Acetyl-CoA + Orthophosphate <=> CoA + Acetyl phosphate (R00230, EC 2.3.1.8). Catalysed by phosphate acetyltransferase: BSA_11610.
D-Fructose 1,6-bisphosphate => D-Fructose 6-phosphate. D-Fructose 1,6-bisphosphate + H2O <=> D-Fructose 6-phosphate + Orthophosphate (R00762, EC 3.1.3.11). Catalysed by fructose-1,6-bisphosphatase III: BSA_6040.
L-Serine => 5,10-Methylenetetrahydromethanopterin. L-Serine + 5,6,7,8-Tetrahydromethanopterin <=> 5,10-Methylenetetrahydromethanopterin + Glycine + H2O (R09099, EC 2.1.2.1). Catalysed by glycine hydroxymethyltransferase: BSA_11440.
2-Phospho-D-glycerate <=> 3-Phospho-D-glycerate (R01518, EC 5.4.2.11). Catalysed by 2,3-bisphosphoglycerate-dependent phosphoglycerate mutase: BSA_8530.

[Modules complete in this genome]
Serine biosynthesis, glycerate-3P => serine (M00020)
